Selenoamino acid metabolism in Salmonella enterica subsp enterica serovar Agona str 70 E 05
Subsystem of AGORA2 Salmonella enterica subsp enterica serovar Agona str 70 E 05, a genome-scale metabolic model of Salmonella enterica subsp enterica serovar Agona str 70 E 05, version 2.01. It holds 3 reactions and 4 genes.

- Water + Se-Adenosylselenohomocysteine → Adenosine + Selenohomocysteine in the cytosol. Se-Adenosylselenohomocysteine Hydrolase (EC 3.3.1.1), encoded by WP_001007164.1. MetaNetX MNXR4794.
- ATP + Water + Selenide → AMP + hydrogenphosphate + Selenophosphate in the cytosol. Selenophosphate Synthase (EC 2.7.9.3), encoded by SA70_RS14425 or WP_000434528.1. MetaNetX MNXR84186.
- Selenophosphate + L-Seryl-tRNA(Sec) → proton + hydrogenphosphate + L-Selenocysteinyl-tRNA(Sec) in the cytosol. selenocysteine synthase (EC 2.9.1.1), encoded by WP_000933973.1.

Genes: WP_001007164.1, WP_000933973.1, SA70_RS14425, WP_000434528.1